# Pentose phosphate pathway - Acinetobacter baumannii AB5075-UW
KEGG pathway aban00030
Organism: Acinetobacter baumannii AB5075-UW (Prokaryotes > Bacteria > other Gammaproteobacteria > Acinetobacter)
The steps and any description are KEGG's general ones. This genome's genes are matched to them by orthology.
Class: Metabolism > Carbohydrate metabolism

Pentose phosphate pathway, non-oxidative phase, fructose-6P => ribose-5P (module M00007, complete in this genome)
Step 1: D-Fructose 6-phosphate + D-Glyceraldehyde 3-phosphate <=> D-Erythrose 4-phosphate + D-Xylulose 5-phosphate (R01067, EC 2.2.1.1). Catalysed by transketolase: tkt (ABUW_2295), ABUW_2927, ABUW_2928.
Step 2: D-Erythrose 4-phosphate + D-Fructose 6-phosphate <=> Sedoheptulose 7-phosphate + D-Glyceraldehyde 3-phosphate. Sedoheptulose 7-phosphate + D-Glyceraldehyde 3-phosphate <=> D-Erythrose 4-phosphate + D-Fructose 6-phosphate (R08575, EC 2.2.1.2). Catalysed by transaldolase: tal (ABUW_1671).
Step 3: Sedoheptulose 7-phosphate + D-Glyceraldehyde 3-phosphate <=> D-Ribose 5-phosphate + D-Xylulose 5-phosphate (R01641, EC 2.2.1.1). Catalysed by transketolase: tkt, ABUW_2927, ABUW_2928.
Step 4: D-Xylulose 5-phosphate <=> D-Ribulose 5-phosphate. D-Ribulose 5-phosphate <=> D-Xylulose 5-phosphate (R01529, EC 5.1.3.1). Catalysed by ribulose-phosphate 3-epimerase: rpe (ABUW_3231).
Step 5: D-Ribulose 5-phosphate <=> D-Ribose 5-phosphate. D-Ribose 5-phosphate <=> D-Ribulose 5-phosphate (R01056, EC 5.3.1.6). Catalysed by ribose 5-phosphate isomerase A: rpiA (ABUW_1807).

Pentose phosphate pathway (Pentose phosphate cycle) (module M00004, partly present)
Step 1: beta-D-Glucose 6-phosphate => D-Glucono-1,5-lactone 6-phosphate. Reaction R02736 or R10907. No gene is listed for this step.
Step 2: D-Glucono-1,5-lactone 6-phosphate => 6-Phospho-D-gluconate. D-Glucono-1,5-lactone 6-phosphate + H2O <=> 6-Phospho-D-gluconate (R02035, EC 3.1.1.31). Catalysed by 6-phosphogluconolactonase: ABUW_1685.
Step 3: 6-Phospho-D-gluconate => D-Ribulose 5-phosphate. Reaction R01528 or R10221. No gene is listed for this step.
Step 4: D-Ribulose 5-phosphate <=> D-Xylulose 5-phosphate. Reaction R01529 (rpe), as in step 4 of module M00007.
Step 5: From the product of step 3: D-Ribulose 5-phosphate <=> D-Ribose 5-phosphate. Reaction R01056 (rpiA), as in step 5 of module M00007.
Step 6: D-Ribose 5-phosphate + D-Xylulose 5-phosphate <=> Sedoheptulose 7-phosphate + D-Glyceraldehyde 3-phosphate. Reaction R01641 (tkt, ABUW_2927, ABUW_2928), as in step 3 of module M00007.
Step 7: Sedoheptulose 7-phosphate + D-Glyceraldehyde 3-phosphate <=> D-Erythrose 4-phosphate + D-Fructose 6-phosphate. Reaction R08575 (tal), as in step 2 of module M00007.
Step 8: D-Erythrose 4-phosphate + D-Xylulose 5-phosphate <=> D-Fructose 6-phosphate + D-Glyceraldehyde 3-phosphate. Reaction R01067 (tkt, ABUW_2927, ABUW_2928), as in step 1 of module M00007.
Step 9: D-Fructose 6-phosphate <=> alpha-D-Glucose 6-phosphate. alpha-D-Glucose 6-phosphate <=> D-Fructose 6-phosphate (R13199, EC 5.3.1.9). Catalysed by glucose-6-phosphate isomerase: pgi (ABUW_3817).
Step 10: alpha-D-Glucose 6-phosphate <=> beta-D-Glucose 6-phosphate (R02739, EC 5.3.1.9). Catalysed by glucose-6-phosphate isomerase: pgi.

Entner-Doudoroff pathway, glucose-6P => glyceraldehyde-3P + pyruvate (module M00008, partly present)
Step 1: beta-D-Glucose 6-phosphate => D-Glucono-1,5-lactone 6-phosphate. Reaction R02736. No gene is listed for this step.
Step 2: D-Glucono-1,5-lactone 6-phosphate => 6-Phospho-D-gluconate. Reaction R02035 (ABUW_1685), as in step 2 of module M00004.
Step 3: 6-Phospho-D-gluconate => 2-Dehydro-3-deoxy-6-phospho-D-gluconate. 6-Phospho-D-gluconate <=> 2-Dehydro-3-deoxy-6-phospho-D-gluconate + H2O (R02036, EC 4.2.1.12). Catalysed by phosphogluconate dehydratase: edd (ABUW_3394).
Step 4: 2-Dehydro-3-deoxy-6-phospho-D-gluconate <=> D-Glyceraldehyde 3-phosphate + Pyruvate (R05605, EC 4.1.2.14). Catalysed by 2-dehydro-3-deoxyphosphogluconate aldolase / (4S)-4-hydroxy-2-oxoglutarate aldolase: eda (ABUW_3393).

Further reactions
* D-Fructose 1,6-bisphosphate <=> D-Glyceraldehyde 3-phosphate. D-Fructose 1,6-bisphosphate <=> Glycerone phosphate + D-Glyceraldehyde 3-phosphate (R01068, EC 4.1.2.13). Catalysed by fructose-bisphosphate aldolase, class II: fba (ABUW_2269).
* D-Ribose 5-phosphate <=> 5-Phospho-alpha-D-ribose 1-diphosphate. ATP + D-Ribose 5-phosphate <=> AMP + 5-Phospho-alpha-D-ribose 1-diphosphate (R01049, EC 2.7.6.1). Catalysed by ribose-phosphate pyrophosphokinase: ABUW_1942, prs (ABUW_3097).
* D-Glyceraldehyde 3-phosphate => 3-Phospho-D-glycerate. D-Glyceraldehyde 3-phosphate + NADP+ + H2O <=> 3-Phospho-D-glycerate + NADPH + H+ (R01058, EC 1.2.1.9). Catalysed by glyceraldehyde-3-phosphate dehydrogenase (NADP+): gapN (ABUW_3390).
* D-Fructose 1,6-bisphosphate => D-Fructose 6-phosphate. D-Fructose 1,6-bisphosphate + H2O <=> D-Fructose 6-phosphate + Orthophosphate (R00762, EC 3.1.3.11). Catalysed by fructose-1,6-bisphosphatase I: fbp1 (ABUW_0990).
* alpha-D-Glucose 6-phosphate <=> beta-D-Fructose 6-phosphate (R02740, EC 5.3.1.9). Catalysed by glucose-6-phosphate isomerase: pgi.
* D-Gluconic acid => 6-Phospho-D-gluconate. ATP + D-Gluconic acid <=> ADP + 6-Phospho-D-gluconate (R01737, EC 2.7.1.12). Catalysed by gluconokinase: gntK (ABUW_3391).
* D-Gluconic acid <=> 2-Keto-D-gluconic acid. D-Gluconic acid + NADP+ <=> 2-Keto-D-gluconic acid + NADPH + H+ (R01739, EC 1.1.1.215). Catalysed by glyoxylate/hydroxypyruvate/2-ketogluconate reductase: tkrA (ABUW_1449).
* alpha-D-Ribose 1-phosphate <=> D-Ribose 5-phosphate (R01057, EC 5.4.2.2). Catalysed by phosphomannomutase / phosphoglucomutase: algC (ABUW_3041).
* D-Glucose => D-Glucono-1,5-lactone. D-Glucose + Ubiquinone <=> D-Glucono-1,5-lactone + Ubiquinol (R06620, EC 1.1.5.2). Catalysed by quinoprotein glucose dehydrogenase: gcd (ABUW_0642), gdhB2 (ABUW_1762), gdhB1 (ABUW_1907).

Modules complete in this genome
* PRPP biosynthesis, ribose-5P => PRPP (M00005)
* Pentose phosphate pathway, non-oxidative phase, fructose-6P => ribose-5P (M00007)
